Tyrosine metabolism in Escherichia coli DEC6B
Subsystem of AGORA2 Escherichia coli DEC6B, a genome-scale metabolic model of Escherichia coli DEC6B, version 2.01. It holds 10 reactions and 19 genes.

- 3,4-Dihydroxymandelaldehyde + proton + Nicotinamide adenine dinucleotide - reduced ⇌ 3,4-Dihydroxyphenylethyleneglycol + Nicotinamide adenine dinucleotide in the cytosol. 3, 4-Dihydroxyphenylethyleneglycol:NAD+ Oxidoreductase (EC 1.1.1.1), encoded by WP_000741518.1 or WP_001058802.1 or ECDEC6B_RS21375 or ECDEC6B_RS01270 or ECDEC6B_RS16210 or ECDEC6B_RS04130 or ECDEC6B_RS14805. Rhea 31150; KEGG R04880; MetaNetX MNXR94833.
- L-Arogenate + Nicotinamide adenine dinucleotide ⇌ Carbon dioxide + Nicotinamide adenine dinucleotide - reduced + L-tyrosine in the cytosol. Arogenate dehydrogenase (NAD+) (EC 1.3.1.43), encoded by 868161.3.3499_10_23.peg. MetaNetX MNXR7251.
- S-Adenosyl-L-methionine + Nicotinamide adenine dinucleotide phosphate - reduced + L-tyrosine ⇌ 5-Deoxyadenosine + proton + Iminoglycine + L-methionine + Nicotinamide adenine dinucleotide phosphate + p-Cresol in the cytosol. 2-iminoacetate synthase, encoded by 868161.3.4922.peg.
- 2-Oxoglutarate + L-tyrosine ⇌ 3-(4-hydroxyphenyl)pyruvate + L-glutamate in the cytosol. Tyrosine Transaminase (EC 2.6.1.1, 2.6.1.5, 2.6.1.57, 2.6.1.9), encoded by 868161.3.1092_21.peg or 868161.3.1883_21.peg or 868161.3.2859_20.peg or 868161.3.4993_16.peg. KEGG R00734; MetaNetX MNXR105000.
- 3-(4-hydroxyphenyl)pyruvate + O2 → Carbon dioxide + homogentisate in the cytosol. 4-Hydroxyphenylpyruvate:Oxygen Oxidoreductase (EC 1.13.11.27), encoded by ECDEC6B_RS01015 or ECDEC6B_RS01015. Rhea 16192; KEGG R02521; MetaNetX MNXR94843.
- Maleylpyruvate ⇌ 3-Fumarylpyruvate in the cytosol. 3-Maleylpyruvate cis-trans-isomerase, encoded by WP_000861334.1 or WP_000969367.1.
- Nicotinamide adenine dinucleotide + Prephenate → 3-(4-hydroxyphenyl)pyruvate + Carbon dioxide + Nicotinamide adenine dinucleotide - reduced in the cytosol. prephenate dehydrogenase (EC 1.3.1.12), encoded by 868161.3.3499_10_23.peg. MetaNetX MNXR4402.
- Nicotinamide adenine dinucleotide phosphate + Prephenate → 3-(4-hydroxyphenyl)pyruvate + Carbon dioxide + Nicotinamide adenine dinucleotide phosphate - reduced in the cytosol. PrephenateNADP+ oxidoreductase(decarboxylating) (EC 1.3.1.13), encoded by ECDEC6B_RS08420. MetaNetX MNXR4403.
- ATP + proton + Protein tyrosine ⇌ Protein Tyrosine Phosphate + ADP in the cytosol. ATP:[protein]-L-tyrosine O-phosphotransferase (receptor-type), encoded by WP_001222740.1.
- Water + O2 + Tyramine → (4-hydroxyphenyl)acetaldehyde + Hydrogen peroxide + Ammonium in the cytosol. Tyramine:Oxygen Oxidoreductase (Deaminating) (Flavin-Containing) (Cytosol) (EC 1.4.3.21, 1.4.3.4, 1.4.9.2, 1.4.99.4), encoded by ECDEC6B_RS15500. KEGG R02382; MetaNetX MNXR104996.